Arginine and proline metabolism in Lactiplantibacillus plantarum
Subsystem of Lactobacillus plantarum strain I08 (Tjmoutinho/Lactobacillus), a genome-scale metabolic model of Lactiplantibacillus plantarum. It holds 21 reactions and 18 genes.
The model file names no subsystems; reactions are grouped by the subsystem or pathway that their identifiers have in BiGG, VMH, KEGG or MetaCyc, so a group may be only a fragment of its pathway.

- H2O + H+ + Creatinine ⇌ NH3 + N-Methylhydantoin in the cytosol. Creatinine iminohydrolase (EC 3.5.4.1, 3.5.4.21), encoded by 1590_._340_._peg_._2581.
- NH3 + 2,5-Dioxopentanoate → H2O + H+ + 1-Pyrroline-4-hydroxy-2-carboxylate in the cytosol. 1-Pyrroline-4-hydroxy-2-carboxylate aminohydrolase (decyclizing) (EC 3.5.4.22), encoded by 1590_._340_._peg_._2583.
- H2O + NADP + gamma-glutamyl-gamma-butyraldehyde → NADPH + 2 H+ + gamma-Glutamyl-GABA in the cytosol. gamma-glutamyl-gamma aminobutyric acid dehydrogenase (EC 1.2.1.-), encoded by 1590_._340_._peg_._2698.
- 2-Oxoglutarate + N-Acetylornithine ⇌ L-Glutamate + 2-Acetamido-5-oxopentanoate in the cytosol. N2-Acetyl-L-ornithine:2-oxoglutarate aminotransferase (EC 2.6.1.11), encoded by 1590_._340_._peg_._3181.
- ATP + L-Glutamate ⇌ ADP + L-Glutamyl 5-phosphate in the cytosol. ATP:L-glutamate 5-phosphotransferase (EC 2.7.2.11), encoded by 1590_._340_._peg_._242.
- NADPH + H+ + L-Glutamyl 5-phosphate → NADP + Phosphate + L-Glutamate5-semialdehyde in the cytosol. L-glutamate-5-semialdehyde:NADP+ 5-oxidoreductase (phosphorylating) (EC 1.2.1.41), encoded by 1590_._340_._peg_._243.
- L-Glutamate5-semialdehyde → H2O + H+ + 1-Pyrroline-5-carboxylate in the cytosol. L-glutamate 5-semialdehyde dehydratase (spontaneous), no gene assigned.
- NADP + L-Proline ⇌ NADPH + 2 H+ + 1-Pyrroline-5-carboxylate in the cytosol. L-Proline:NADP+ 5-oxidoreductase (EC 1.5.1.2), encoded by 1590_._340_._peg_._805.
- NAD + L-Proline ⇌ NADH + 2 H+ + 1-Pyrroline-5-carboxylate in the cytosol. L-Proline:NAD+ 5-oxidoreductase (EC 1.5.1.2), encoded by 1590_._340_._peg_._805.
- Acetyl-CoA + L-Glutamate → CoA + H+ + N-Acetyl-L-glutamate in the cytosol. Acetyl-CoA:L-glutamate N-acetyltransferase (EC 2.3.1.1), encoded by 1590_._340_._peg_._3179.
- L-Glutamate + N-Acetylornithine ⇌ Ornithine + N-Acetyl-L-glutamate in the cytosol. N2-Acetyl-L-ornithine:L-glutamate N-acetyltransferase (EC 2.3.1.35), encoded by 1590_._340_._peg_._3179.
- Ornithine + H+ → CO2 + Putrescine in the cytosol. L-ornithine carboxy-lyase (putrescine-forming) (EC 4.1.1.17), encoded by 1590_._340_._peg_._712.
- L-Arginine + GABA ⇌ Ornithine + 4-Guanidinobutanoate in the cytosol. L-Arginine:4-aminobutanoate amidinotransferase (EC 2.1.4.1), encoded by 1590_._340_._peg_._123 or 1590_._340_._peg_._2266.
- Ornithine + Carbamoylphosphate → Phosphate + H+ + Citrulline in the cytosol. Carbamoyl-phosphate:L-ornithine carbamoyltransferase (EC 2.1.3.3), encoded by 1590_._340_._peg_._3182.
- ATP + N-Acetyl-L-glutamate ⇌ ADP + n-acetylglutamyl-phosphate in the cytosol. ATP:N-acetyl-L-glutamate 5-phosphotransferase (EC 2.7.2.8), encoded by 1590_._340_._peg_._3180 or 1590_._340_._peg_._3180.
- NADPH + H+ + n-acetylglutamyl-phosphate → NADP + Phosphate + 2-Acetamido-5-oxopentanoate in the cytosol. N-acetyl-L-glutamate-5-semialdehyde:NADP+ 5-oxidoreductase (phosphrylating) (EC 1.2.1.38), encoded by 1590_._340_._peg_._3178.
- H2O + 4-Guanidinobutanamide → NH3 + 4-Guanidinobutanoate in the cytosol. 4-Guanidinobutanamide amidohydrolase (EC 3.5.1.4), encoded by 1590_._340_._peg_._2245.
- Carbamoylphosphate + N-Acetylornithine → Phosphate + H+ + N-Acetyl-L-citrulline in the cytosol. carbamoyl-phosphate:N2-acetyl-L-ornithine carbamoyltransferase (EC 2.1.3.9), encoded by 1590_._340_._peg_._122 or 1590_._340_._peg_._1602.
- H2O + NADP + 4-Aminobutanal → NADPH + 2 H+ + GABA in the cytosol. 4-Aminobutyraldehyde:NAD+ oxidoreductase (EC 1.2.1.3), encoded by 1590_._340_._peg_._267.
- H2O + NAD + 4-Aminobutanal → NADH + 2 H+ + GABA in the cytosol. 4-aminobutanal:NAD+ 1-oxidoreductase (EC 1.2.1.-, 1.2.1.19, 1.2.1.3), encoded by 1590_._340_._peg_._267 or 1590_._340_._peg_._2698.
- H2O + NAD + gamma-glutamyl-gamma-butyraldehyde → NADH + 2 H+ + gamma-Glutamyl-GABA in the cytosol. rxn05126 (EC 1.2.1.-), encoded by 1590_._340_._peg_._2698.